1160721.0 (lanl/friendlyNets): Pantothenate and CoA biosynthesis
Organism: Ruminococcus bicirculans (ex Wegman et al. 2014)
11 reactions and 7 genes.
The model file names no subsystems; reactions are grouped by the subsystem or pathway that their identifiers have in BiGG, VMH, KEGG or MetaCyc, so a group may be only a fragment of its pathway.

1. CoA:apo-[acyl-carrier-protein] pantetheinephosphotransferase (rxn06023_c0), EC 2.7.8.-, 2.7.8.7
   apo-ACP + CoA <-> Adenosine 3-5-bisphosphate + ACP  (cytosol)
   Genes: CCO06093.1

2. ATP:pantothenate 4'-phosphotransferase (rxn12510_c0), EC 2.7.1.33
   PAN + ATP -> ADP + H+ + 4-phosphopantothenate  (cytosol)
   Genes: CCO05192.1

3. (R)-4'-Phosphopantothenate:L-cysteine ligase (rxn09177_c0), EC 6.3.2.5
   CTP + L-Cysteine + 4-phosphopantothenate -> (R)-4'-Phosphopantothenoyl-L-cysteine + PPi + CMP + 2 H+  (cytosol)
   Genes: CCO06138.1

4. N-[(R)-4'-Phosphopantothenoyl]-L-cysteine carboxy-lyase (rxn02341_c0), EC 4.1.1.36
   H+ + (R)-4'-Phosphopantothenoyl-L-cysteine -> CO2 + Phosphopantetheine  (cytosol)
   Genes: CCO06138.1

5. ATP:pantetheine-4'-phosphate adenylyltransferase (rxn02175_c0), EC 2.7.7.3
   Phosphopantetheine + ATP -> PPi + Dephospho-CoA  (cytosol)
   Genes: CCO04192.1

6. ATP:dephospho-CoA 3'-phosphotransferase (rxn00100_c0), EC 2.7.1.24
   Dephospho-CoA + ATP -> ADP + CoA + H+  (cytosol)
   Genes: CCO04776.1

7. (R)-4'-Phosphopantothenate:L-cysteine ligase (rxn12512_c0), EC 6.3.2.5, 6.3.2.51
   ATP + L-Cysteine + 4-phosphopantothenate -> PPi + AMP + 2 H+ + (R)-4'-Phosphopantothenoyl-L-cysteine  (cytosol)
   Genes: CCO06138.1

8. ATP:pantothenate 4'-phosphotransferase (rxn03047_c0), EC 2.7.1.33
   N-Pantothenoylcysteine + ATP -> ADP + H+ + (R)-4'-Phosphopantothenoyl-L-cysteine  (cytosol)
   Genes: CCO05192.1

9. ATP:pantothenate 4'-phosphotransferase (rxn02128_c0), EC 2.7.1.33, 2.7.1.34
   Pantetheine + ATP -> ADP + H+ + Phosphopantetheine  (cytosol)
   Genes: CCO05192.1

10. 2,3-Dihydroxy-3-methylbutanoate:NADP+ oxidoreductase (isomerizing) (rxn02186_c0), EC 1.1.1.86
   ALCTT + NADPH + H+ <-> NADP + 2,3-Dihydroxy-isovalerate  (cytosol)
   Genes: CCO06251.1

11. 2,3-Dihydroxy-3-methylbutanoate hydro-lyase (rxn00898_c0), EC 4.2.1.9
   2,3-Dihydroxy-isovalerate -> 3-Methyl-2-oxobutanoate + H2O  (cytosol)
   Genes: CCO04407.1